GCF_000016525.1-checkpoint (canc1993/cheshire-gapfilling), a genome-scale metabolic model of an organism or community that the file does not name: subsystems with one or two reactions
The model file names no subsystems; reactions are grouped by the subsystem or pathway that their identifiers have in BiGG, VMH, KEGG or MetaCyc, so a group may be only a fragment of its pathway.

1 2 Propanediol Catabolism
1. R Propane 1 2 diol dehydratase (12PPDRDH)
   (R)-Propane-1,2-diol → H2O + Propanal  (cytosol)

Aminosugars metabolism
1. Phosphoacetylglucosamine mutase (ACGAMPM), EC 5.4.2.3
   N-Acetyl-D-glucosamine 6-phosphate ⇌ N-Acetyl-D-glucosamine 1-phosphate  (cytosol)
   Genes: WP_004032415.1

Murein Biosynthesis
1. N-Acetylneuraminate pyruvate-lyase (ACNPLYS), EC 2.5.1.56
   N-Acetyl-D-mannosamine + H2O + Phosphoenolpyruvate → N-Acetylneuraminate + Phosphate  (cytosol)
   Genes: WP_011954580.1

Propanoate metabolism
1. Acetyl-CoA synthase (propionate) (ACS2), EC 6.2.1.17
   ATP + CoA + Propionate (n-C3:0) → AMP + Propanoyl-CoA + Diphosphate  (cytosol)
   Genes: WP_004034531.1

Thiamine metabolism
1. 4 amino 5 hydroxymethyl 2 methylpyrimidine synthetase (AHMMPS)
   5-amino-1-(5-phospho-D-ribosyl)imidazole + 2 H+ → 4-Amino-5-hydroxymethyl-2-methylpyrimidine + Glycolaldehyde + Phosphate  (cytosol)
   Genes: G_WP_011954021_1 or WP_011954478.1
2. Thiaminase (TMN), EC 3.5.99.2
   H2O + Thiamin → 4-Amino-5-hydroxymethyl-2-methylpyrimidine + 4-Methyl-5-(2-hydroxyethyl)-thiazole + H+  (cytosol)

Coenzymes and prosthetic groups
1. 4 amino 5 hydroxymethyl 2 methylpyrimidine synthetase (AHMMPS_1)
   5-amino-1-(5-phospho-D-ribosyl)imidazole + H2O → 4-Amino-5-hydroxymethyl-2-methylpyrimidine + Glycolaldehyde + 0.5 O2 + Phosphate  (cytosol)
   Genes: WP_011954021.1

IMP Biosynthesis
1. Phosphoribosylaminoimidazole carboxylase (AIRCr), EC 4.1.1.21
   5-amino-1-(5-phospho-D-ribosyl)imidazole + CO2 ⇌ 5-amino-1-(5-phospho-D-ribosyl)imidazole-4-carboxylate + H+  (cytosol)
   Genes: WP_011954411.1

Murein Recycling
1. D-alanine-D-alanine dipeptidase (ALAALAD), EC 3.4.13.22
   D-Alanyl-D-alanine + H2O → 2 D-Alanine  (cytosol)

Redox Metabolism
1. Aldehyde dehydrogenase  formaldehyde  NAD (ALDD1), EC 1.2.1.46
   Formaldehyde + H2O + NAD+ → Formate + 2 H+ + NADH  (cytosol)
   Genes: WP_011953908.1

Tryptophan metabolism
1. Aldehyde dehydrogenase (indole-3-acetaldehyde, NAD) (ALDD20x), EC 1.2.1.3
   H2O + NAD+ + Indole 3 acetaldehyde → 2 H+ + NADH + Indole 3 acetate  (cytosol)
2. Tryptophan transaminase (TRPTA), EC 2.6.1.27
   2-Oxoglutarate + L-Tryptophan ⇌ L-Glutamate + Indolepyruvate  (cytosol)
   Genes: G_WP_004035505_1 or WP_011953645.1 or WP_011953814.1

Phenylalanine, tyrosine and tryptophan biosynthesis
1. Anthranilate synthase 2 (ANS2), EC 4.1.3.27
   Chorismate + Ammonium → Anthranilate + H+ + H2O + Pyruvate  (cytosol)
   Genes: G_WP_011954315_1 or (G_WP_011954314_1 and WP_011954315.1)

beta-Alanine metabolism
1. B alanine pyruvate aminotransferase (APATr), EC 2.6.1.18
   Beta-Alanine + Pyruvate ⇌ L-Alanine + Malonate semialdehyde  (cytosol)

ATP-driven transport
1. L-arginine transport via ABC system (ARGabc), EC 3.6.3.21
   ATP [cytosol] + H2O [cytosol] + L-Arginine [extracellular space] → ADP [cytosol] + L-Arginine [cytosol] + H+ [cytosol] + Phosphate [cytosol]
   Genes: G_WP_004033122_1 and WP_011954100.1

Cellulose Metabolism
1. Cellobiose phosphorylase (CEPA), EC 2.4.1.20
   Phosphate + Cellobiose ⇌ D-Glucose 1-phosphate + D-Glucose  (cytosol)

Alternate Carbon and Nitrogen source, Amines and Polyamines Metabolism
1. CHOLINE-SULFATASE-RXN (CHOLSH), EC 3.1.6.6
   H2O + Choline sulfate → Choline + H+ + Sulfate  (cytosol)

Nucleotide Metabolism
1. CTP synthase  NH3 (CTPS1), EC 6.3.4.2
   ATP + Ammonium + UTP → ADP + CTP + 2 H+ + Phosphate  (cytosol)
   Genes: WP_004034139.1
2. 5-Methylcytosine aminohydrolase (MCSNAH), EC 3.5.4.1
   H+ + H2O + 5-Methylcytosine ⇌ Ammonium + Thymine  (cytosol)
   Genes: WP_004032520.1

Folate biosynthesis
1. Dihydroneopterin aldolase (DHNPA_1)
   Dihydroneopterin → Glycolaldehyde + 2 Amino 4 hydroxy 6 hydroxymethyl 7 8 dihydropteridine  (cytosol)
2. Dihydropteroate synthase (DHPS)
   4-Aminobenzoate + 2 Amino 4 hydroxy 6 hydroxymethyl 7 8 dihydropteridine → Dihydropteroate + H2O  (cytosol)

Polyprenyl Metabolism
1. Decaprenyl synthase (DPPS), EC 2.5.1.91
   Farnesyl diphosphate + 7 Isopentenyl diphosphate → 7 Diphosphate + All trans Decaprenyl diphosphate  (cytosol)
   Genes: WP_004034020.1
2. Undecaprenyl-diphosphate synthase (UDPDPS)
   Isopentenyl diphosphate + All trans Decaprenyl diphosphate → Diphosphate + Undecaprenyl diphosphate  (cytosol)
   Genes: WP_004034020.1

Pyrimidine catabolism
1. Dihydrouracil dehydrogenase (NADP) (DURAD), EC 1.3.1.2
   5,6-dihydrouracil + NADP+ ⇌ H+ + NADPH + Uracil  (cytosol)

Fatty Acid Degradation
1. Fatty acid  CoA ligase  tetradecanoate (FACOAL140)
   ATP + CoA + Tetradecanoate (n-C14:0) → AMP + Diphosphate + Tetradecanoyl-CoA (n-C14:0CoA)  (cytosol)
   Genes: WP_004033855.1

Fructose and mannose metabolism
1. D Fructose 1 phosphate D glyceraldehyde 3 phosphate lyase (FBA2), EC 4.1.2.13
   D-Fructose 1-phosphate ⇌ Dihydroxyacetone phosphate + D-Glyceraldehyde  (cytosol)
   Genes: WP_004033933.1
2. Mannose 1 phosphate guanylyltransferase (MAN1PT), EC 2.7.7.13
   GTP + H+ + D-Mannose 1-phosphate → GDP-D-mannose + Diphosphate  (cytosol)
   Genes: G_WP_004032407_1 or WP_011954028.1

Methane metabolism
1. Formate dehydrogenase (FDH), EC 1.2.1.2
   Formate + NAD+ → CO2 + NADH  (cytosol)
   Genes: G_WP_011953810_1 or WP_011954480.1 or (G_WP_004032501_1 and WP_011954492.1)

Wood Ljungadhl Pathway
1. Formate Dehydrogenase(Ferredoxin dependent) (FDH7)
   CO2 + H+ + Ferredoxin (reduced form 4:2) → Formate + Ferredoxin (oxidized form 4:2)  (cytosol)
   Genes: G_WP_011954492_1 or WP_011954525.1

Phosphate and sulfur
1. FMN dependent monooxygenase  hexanesulfonate (FDMO3_1)
   O2 + Flavin mononucleotide reduced + Hexanesulfonate → FMN + H+ + H2O + Sulfite + Hexanal  (cytosol)
2. FMN dependent monooxygenase  taurine (FDMO4_1)
   O2 + Taurine + Flavin mononucleotide reduced → FMN + H+ + H2O + Sulfite + Aminoacetaldehyde  (cytosol)

Membrane bioenergetics
1. FMN reductase  NADPH dependent (FMNRy)
   FMN + H+ + NADPH → NADP+ + Flavin mononucleotide reduced  (cytosol)
2. Nitrate reductase (NTR3B)
   2 H+ [cytosol] + Nitrate [cytosol] + Menaquinol 7 [cytosol] → H2O [cytosol] + Nitrite [cytosol] + 2 H+ [extracellular space] + Menaquinone 7 [cytosol]
   Genes: WP_004033913.1

Respiratory chain
1. FRDO, EC 1.18.1.2
   NADP+ + Reduced ferredoxin ⇌ H+ + NADPH + Oxidized ferredoxin  (cytosol)
   Genes: G_WP_004033007_1 and WP_011954179.1

Putative Transporters
1. 4-aminobutyrate/glutamate antiport (GLUABUTt7)
   4-Aminobutanoate [cytosol] + L-Glutamate [extracellular space] ⇌ L-Glutamate [cytosol] + 4-Aminobutanoate [extracellular space]

Glyoxylate Metabolism
1. Glyoxalate carboligase (GLXCL), EC 4.1.1.47
   2 Glyoxylate + H+ → 2-Hydroxy-3-oxopropanoate + CO2  (cytosol)
   Genes: G_WP_004032708_1 and WP_004036079.1
2. Glycerate kinase (GLYCK), EC 2.7.1.31
   ATP + (R)-Glycerate → 3-Phospho-D-glycerate + ADP + H+  (cytosol)

Calvin cycle/Pentose phosphate pathway
1. Glyoxalase I; Ni-dependent (GLYOX_1), EC 4.4.1.5
   (R)-S-Lactoylglutathione ⇌ Reduced glutathione + Methylglyoxal  (cytosol)

Hydrogen production
1. Bidirectional [NiFe] Hydrogenase (H2ASE_syn), EC 1.12.1.5
   H2 + NADP+ → H+ + NADPH  (cytosol)
   Genes: G_WP_011954224_1 and WP_011954225.1

Nitrite metabolism
1. Hydroxylamine reductase (HAMR), EC 1.7.99.1
   2 H+ + NADH + Hydroxylamine → H2O + NAD+ + Ammonium  (cytosol)
   Genes: WP_011954512.1

Glycine, serine, alanine, and threonine metabolism
1. HSDx, EC 1.1.1.3
   L-Homoserine + NAD+ ⇌ L-Aspartate 4-semialdehyde + H+ + NADH  (cytosol)
   Genes: WP_011953718.1
2. Threonine aldolase (THRAi), EC 4.1.2.5
   L-Threonine → Acetaldehyde + Glycine  (cytosol)
   Genes: WP_004036282.1

Citrate cycle (TCA cycle)
1. Isocitrate dehydrogenase (NAD) (ICDHx), EC 1.1.1.41
   Isocitrate + NAD+ ⇌ 2-Oxoglutarate + CO2 + NADH  (cytosol)
   Genes: WP_011954421.1

Channel-type facilitator
1. Potassium transport out via proton antiport (Kt3r)
   Potassium [cytosol] + H+ [extracellular space] → H+ [cytosol] + Potassium [extracellular space]
   Genes: WP_011954269.1

Inositol phosphate metabolism
1. Myo Inositol 1 phosphate synthase (MI1PS), EC 5.5.1.4
   D-Glucose 6-phosphate → 1D-myo-Inositol 1-phosphate  (cytosol)
   Genes: WP_011954191.1

Oxidoreduction of electron transfer metabolites
1. NADH dehydrogenase (ubiquinone-8 & 3.5 protons) (NADH6), EC 1.6.5.3
   4.5 H+ [cytosol] + NADH [cytosol] + Ubiquinone-8 [cytosol] → NAD+ [cytosol] + Ubiquinol-8 [cytosol] + 3.5 H+ [extracellular space]
   Genes: WP_011954338.1
2. Succinyl-coA reductase (NADPH) (SSCOARy), EC 1.2.1.76
   H+ + NADPH + Succinyl-CoA ⇌ CoA + NADP+ + Succinic semialdehyde  (cytosol)
   Genes: WP_011953908.1

Biomass and maintenance functions
1. Nucleoside-triphosphatase (ATP) (NTP1), EC 3.6.4.9
   ATP + H2O → ADP + H+ + Phosphate  (cytosol)
   Genes: G_WP_004032739_1 or WP_011954019.1 or WP_011954292.1
2. ATP maintenance requirement (ATPM), EC 3.6.1.15, 3.6.1.3, 3.6.1.5
   ATP + H2O → ADP + H+ + Phosphate  (cytosol)
   Genes: none (spontaneous)

Nitrate Reduction Pathway
1. Nitrite Reductase (hydroxylamine forming) (NTRIR5)
   5 H+ + Nitrite + 2 Ferredoxin (reduced form 4:2) → H2O + 2 Ferredoxin (oxidized form 4:2) + Hydroxylamine  (cytosol)

TCA cycle
1. 2-oxoglutarate synthase (rev) (OOR3r), EC 1.2.7.3
   2-Oxoglutarate + CoA + H+ + Oxidized ferredoxin → CO2 + Succinyl-CoA + Reduced ferredoxin  (cytosol)
   Genes: (G_WP_004033007_1 and WP_011954179.1) or (G_WP_004033007_1 and WP_011954179.1 and WP_011954180.1)
2. Pyruvate carboxylase (PC), EC 6.4.1.1
   ATP + Bicarbonate + Pyruvate → ADP + H+ + Oxaloacetate + Phosphate  (cytosol)
   Genes: G_WP_011954190_1 or (G_WP_011954079_1 and WP_011954190.1)

ORN transport
1. Ornithine transport via ABC system (ORNabc), EC 3.6.3.21
   ATP [cytosol] + H2O [cytosol] + Ornithine [extracellular space] → ADP [cytosol] + H+ [cytosol] + Ornithine [cytosol] + Phosphate [cytosol]
   Genes: WP_004032360.1

Photorespiration/Glyoxylate Degredation
1. Oxalate decarboxylase (OXADC), EC 4.1.1.2
   H+ + Oxalate → CO2 + Formate  (cytosol)

Glycolysis
1. PDH2
   CoA + FMN + H+ + Pyruvate → Acetyl-CoA + CO2 + Reduced FMN  (cytosol)
   Genes: G_WP_004032310_1 and WP_004032314.1 and WP_004036607.1

Anaplerotic Reactions
1. Inorganic diphosphatase (PPA), EC 3.6.1.1
   H2O + Diphosphate → H+ + 2 Phosphate  (cytosol)
   Genes: G_WP_004034228_1 or WP_011954366.1 or WP_011954503.1
2. Inorganic triphosphatase (PPA2), EC 3.6.1.25
   H2O + Inorganic triphosphate → H+ + Phosphate + Diphosphate  (cytosol)
   Genes: G_WP_011954366_1 or WP_011954503.1

Respiration
1. Polyphosphate kinase (PPK2r)
   ATP + Diphosphate → ADP + Inorganic triphosphate  (cytosol)
   Genes: WP_011954504.1
2. Polyphosphate kinase (PPKr)
   ATP + Phosphate → ADP + Diphosphate  (cytosol)
   Genes: WP_011954504.1

Alanine, aspartate and glutamate metabolism
1. Serine-pyruvate aminotransferase (SPTc), EC 2.6.1.51
   Pyruvate + L-Serine ⇌ L-Alanine + Hydroxypyruvate  (cytosol)
   Genes: WP_011954038.1

Lipopolysaccharide biosynthesis
1. DTDP-4-dehydrorhamnose reductase (TDPDRRr), EC 1.1.1.133
   DTDP-L-rhamnose + NADP+ ⇌ DTDP-4-dehydro-6-deoxy-L-mannose + H+ + NADPH  (cytosol)
   Genes: WP_011954427.1

Aminosugar metabolism
1. UDP-N-acetyl-D-glucosamine 2-epimerase (Hydrolysis) (UAG2EMA), EC 5.1.3.7
   H2O + UDP-N-acetyl-D-glucosamine → N-Acetyl-D-mannosamine + H+ + UDP  (cytosol)
   Genes: WP_011954127.1

UREA CYCLE
1. Urease (UREA), EC 3.5.1.5
   2 H+ + H2O + Urea → CO2 + 2 Ammonium  (cytosol)
   Genes: WP_004034047.1

Stickland Reaction
1. D-alanine transaminase (ALATA_D), EC 2.6.1.21
   2-Oxoglutarate + D-Alanine ⇌ D-Glutamate + Pyruvate  (cytosol)